GCA_900447045.1 (dienerlab/2026_strain_course): D-fructuronate degradation
Organism: an organism or community that the file does not name
5 reactions and 2 genes.

reaction | equation | compartment | EC | gene rule | PMID
ATP:2-dehydro-3-deoxy-D-gluconate 6-phosphotransferase | ATP + 2-keto-3-deoxygluconate -> H+ + ADP + 2-Keto-3-deoxy-6-phosphogluconate | cytosol | 2.7.1.178, 2.7.1.45 | UAWH01000014_1_150 | -
2-dehydro-3-deoxy-D-gluconate-6-phosphate D-glyceraldehyde-3-phosphate-lyase | 2-Keto-3-deoxy-6-phosphogluconate <-> Pyruvate + Glyceraldehyde3-phosphate | cytosol | 4.1.2.55, 4.1.2.14 | - | -
2-dehydro-3-deoxy-D-galactonate-6-phosphate D-glyceraldehyde-3-phosphate-lyase (pyruvate-forming) | 2-Dehydro-3-deoxy-D-galactonate 6-phosphate <-> Pyruvate + Glyceraldehyde3-phosphate | cytosol | 4.1.2.55, 4.1.2.14 | - | -
D-4-Hydroxy-2-oxoglutarate glyoxylate-lyase | (2R)-2-hydroxy-4-oxopentanedioate <-> Pyruvate + Glyoxalate | cytosol | 4.1.1.112 | UAWH01000014_1_368 | -
ATP:2-dehydro-3-deoxy-D-gluconate 6-phosphotransferase | ATP + 2-keto-3-deoxygluconate -> H+ + ADP + 2-Dehydro-3-deoxy-D-galactonate 6-phosphate | cytosol | 2.7.1.178, 2.7.1.45 | UAWH01000014_1_150 | -